Alternate Carbon, Levulinate Metabolism in an organism or community that the file does not name
Subsystem of universe_archaea (cdanielmachado/carveme), a genome-scale metabolic model of an organism or community that the file does not name. It holds 8 reactions.
The model file names no subsystems; reactions are grouped by the subsystem or pathway that their identifiers have in BiGG, VMH, KEGG or MetaCyc, so a group may be only a fragment of its pathway.

reaction | equation | compartment | EC | gene rule | PMID
4 Hydroxypentanoate CoA ligase | 4 Hydroxypentanoate + ATP + CoA → 4 Hydroxypentanoyl CoA + AMP + Diphosphate | cytosol | - | - | -
4 Hydroxypentanoyl CoA kinase | 4 Hydroxypentanoyl CoA + ATP → 4 Phosphooxypentanoyl CoA + ADP + H+ | cytosol | - | - | -
4 (Phosphooxy pentanoyl CoA mutase | 4 Phosphooxypentanoyl CoA → 3 Pentenoyl CoA + Phosphate | cytosol | - | - | -
4 (Phosphooxy pentanoyl CoA mutase | 3 Pentenoyl CoA ⇌ 2 Pentenoyl CoA | cytosol | - | - | -
4 (Phosphooxy pentanoyl CoA mutase | 2 Pentenoyl CoA + H2O → 3-Hydroxypentoyl-CoA | cytosol | - | - | -
Levulinate CoA ligase | 4 Oxopentanoate + ATP + CoA → 4 Oxopentanoyl CoA + AMP + Diphosphate | cytosol | - | - | -
4 Oxopentanoyl CoA 4 dehydrogenase (NAD) | 4 Oxopentanoyl CoA + H+ + NADH → 4 Hydroxypentanoyl CoA + NAD+ | cytosol | - | - | -
4 Oxopentanoyl CoA 4 dehydrogenase (NADP) | 4 Oxopentanoyl CoA + H+ + NADPH → 4 Hydroxypentanoyl CoA + NADP+ | cytosol | - | - | -